# phospholipid biosynthesis CL(15:0cyclo/16:0/16:0/16:0) (PW001100)

Organism: Escherichia coli K-12 MG1655
Source: ECMDB

## Reactions of these enzymes among the pathway's metabolites
1. Dihydroxyacetone phosphate + Hydrogen Ion + NADPH => NADP + Glycerol 3-phosphate; enzyme: Glycerol-3-phosphate dehydrogenase [NAD(P)+] (gpsA)
2. DG(19:1(9Z)/18:1(9Z)/0:0) + Hydrogen Ion + Cytidine triphosphate => Pyrophosphate + CDP-DG(19:1(9Z)/18:1(9Z)); enzyme: Phosphatidate cytidylyltransferase (cdsA)
3. CDP-DG(19:1(9Z)/18:1(9Z)) + Glycerol 3-phosphate => Hydrogen Ion + Cytidine monophosphate + PGP(18:1(9Z)/18:1(9Z)); enzyme: CDP-diacylglycerol--glycerol-3-phosphate 3-phosphatidyltransferase (pgsA)
4. CDP-DG(19:1(9Z)/18:1(9Z)) + Glycerol 3-phosphate => PGP(16:0/16:0) + Cytidine monophosphate + Hydrogen Ion; enzyme: CDP-diacylglycerol--glycerol-3-phosphate 3-phosphatidyltransferase (pgsA)
5. PGP(16:0/16:0) + Water => PG(16:0/16:0) + Phosphate; enzyme: Phosphatidylglycerophosphatase A (pgpA), Phosphatidylglycerophosphatase B (pgpB)
6. PS(16:0/16:0) + Hydrogen Ion => PE(15:0/16:0) + Carbon dioxide; enzyme: Phosphatidylserine decarboxylase proenzyme (psd)

## Proteins
1-acyl-sn-glycerol-3-phosphate acyltransferase (plsC, b3018, P26647); Acyl carrier protein (acpP, b1094, P0A6A8); CDP-diacylglycerol--glycerol-3-phosphate 3-phosphatidyltransferase (pgsA, b1912, P0ABF8); CDP-diacylglycerol--serine O-phosphatidyltransferase (pssA, b2585, P23830); Cardiolipin synthase C (clsC, b1046, P75919); Glycerol-3-phosphate acyltransferase (plsB, b4041, P0A7A7); Glycerol-3-phosphate dehydrogenase [NAD(P)+] (gpsA, b3608, P0A6S7); Phosphatidate cytidylyltransferase (cdsA, b0175, P0ABG1); Phosphatidylglycerophosphatase A (pgpA, b0418, P18200); Phosphatidylglycerophosphatase B (pgpB, b1278, P0A924); Phosphatidylserine decarboxylase proenzyme (psd, b4160, P0A8K1)

## Metabolites
CDP-DG(19:1(9Z)/18:1(9Z)); CL(15:0cyclo/16:0/16:0/16:0); Carbon dioxide; Coenzyme A; Cytidine monophosphate; Cytidine triphosphate; DG(19:1(9Z)/18:1(9Z)/0:0); Dihydroxyacetone phosphate; Ethanolamine; Glycerol 3-phosphate; Hydrogen ion; L-Serine; LPA(18:1(9Z)/0:0); NADP; NADPH; Octadecenoyl-CoA (N-C18:1CoA); PE(15:0/16:0); PE(15:0cyclo/16:0); PG(16:0/16:0); PGP(16:0/16:0); PGP(18:1(9Z)/18:1(9Z)); PS(15:0cyclo/16:0); PS(16:0/16:0); PS(19:iso/18:1(9Z)); Phosphate; Pyrophosphate; Stearoyl-CoA; Water